gel_reference_model (margu2/iGEL604-GEM): Folate biosynthesis
Organism: an organism or community that the file does not name
33 reactions and 21 genes.

reaction | equation | compartment | EC | gene rule | PMID
GTP 7,8-8,9-dihydrolase (diphosphate-forming) | 3 H2O + GTP <=> Diphosphate + Formate + 2,5-Diamino-6-(5-phospho-D-ribosylamino)pyrimidin-4(3H)-one | system | 3.5.4.25 | IB49_03265 | -
formamidopyrimidine nucleoside triphosphate amidohydrolase | H2O + Formamidopyrimidine nucleoside triphosphate <=> Formate + 2,5-Diaminopyrimidine nucleoside triphosphate | system | 3.5.4.16 | IB49_02845 | -
2,5-diaminopyrimidine nucleoside triphosphate mutase | 2,5-Diaminopyrimidine nucleoside triphosphate <=> 2,5-Diamino-6-(5'-triphosphoryl-3',4'-trihydroxy-2'-oxopentyl)-amino-4-oxopyrimidine | system | 3.5.4.16 | IB49_02845 | -
2-amino-4-hydroxy-6-(erythro-1,2,3-trihydroxypropyl) dihydropteridine triphosphate hydrolase | H2O + 7,8-Dihydroneopterin 3'-triphosphate <=> 2,5-Diamino-6-(5'-triphosphoryl-3',4'-trihydroxy-2'-oxopentyl)-amino-4-oxopyrimidine | system | 3.5.4.16 | IB49_02845 | -
GTP 8,9-hydrolase | H2O + GTP <=> Formamidopyrimidine nucleoside triphosphate | system | 3.5.4.16 | IB49_02845 | -
5,6,7,8-tetrahydrofolate:NAD+ oxidoreductase | NAD+ + Tetrahydrofolate <=> NADH + H+ + Dihydrofolate | system | 1.5.1.3 | IB49_00910 | -
5,6,7,8-tetrahydrofolate:NADP+ oxidoreductase | NADP+ + Tetrahydrofolate <=> NADPH + H+ + Dihydrofolate | system | 1.5.1.3 | IB49_00910 | -
dihydrofolate:NAD+ oxidoreductase | NAD+ + Dihydrofolate <=> NADH + H+ + Folate | system | 1.5.1.3 | IB49_00910 | -
5,6,7,8-tetrahydrofolate:NAD+ oxidoreductase | 2 NAD+ + Tetrahydrofolate <=> 2 NADH + 2 H+ + Folate | system | 1.5.1.3 | IB49_00910 | -
5,6,7,8-tetrahydrofolate:NADP+ oxidoreductase | 2 NADP+ + Tetrahydrofolate <=> 2 NADPH + 2 H+ + Folate | system | 1.5.1.3 | IB49_00910 | -
dihydrofolate:NADP+ oxidoreductase | NADP+ + Dihydrofolate <=> NADPH + H+ + Folate | system | 1.5.1.3 | IB49_00910 | -
chorismate:L-glutamine aminotransferase | L-Glutamine + Chorismate => L-Glutamate + 4-Amino-4-deoxychorismate | system | 2.6.1.85 | IB49_10555 or IB49_10550 | -
4-amino-4-deoxychorismate pyruvate-lyase | 4-Amino-4-deoxychorismate => Pyruvate + 4-Aminobenzoate | system | 4.1.3.38 | IB49_10560 | -
6-(hydroxymethyl)-7,8-dihydropterin:4-aminobenzoate 2-amino-4-hydroxydihydropteridine-6-methenyltransferase | 4-Aminobenzoate + 6-(Hydroxymethyl)-7,8-dihydropterin <=> H2O + Dihydropteroate | system | 2.5.1.15 | IB49_10565 | -
(7,8-dihydropterin-6-yl)methyl diphosphate:4-aminobenzoate 2-amino-4-hydroxy-7,8-dihydropteridine-6-methenyltransferase | 4-Aminobenzoate + 6-Hydroxymethyl-7,8-dihydropterin diphosphate <=> Diphosphate + Dihydropteroate | system | 2.5.1.15 | IB49_10565 | -
2-amino-4-hydroxy-6-(erythro-1,2,3-trihydroxypropyl) dihydropteridine triphosphate lyase | 7,8-Dihydroneopterin 3'-triphosphate <=> Triphosphate + 6-Pyruvoyltetrahydropterin | system | 4.2.3.12 | IB49_15170 | -
7,8-dihydroneopterin 3'-triphosphate acetaldehyde-lyase (6-carboxy-5,6,7,8-tetrahydropterin and triphosphate-forming) | H2O + 7,8-Dihydroneopterin 3'-triphosphate <=> Acetaldehyde + Triphosphate + 6-Carboxy-5,6,7,8-tetrahydropterin | system | 4.1.2.50 | IB49_15170 | -
6-carboxy-5,6,7,8-tetrahydropterin ammonia-lyase | 6-Carboxy-5,6,7,8-tetrahydropterin <=> Ammonia + 7-Carboxy-7-carbaguanine | system | 4.3.99.3 | IB49_15175 | -
7-carboxy-7-carbaguanine:ammonia ligase (ADP-forming) | ATP + Ammonia + 7-Carboxy-7-carbaguanine <=> H2O + ADP + Orthophosphate + 7-Cyano-7-carbaguanine | system | 6.3.4.20 | IB49_15165 | -
7-aminomethyl-7-carbaguanine:NADP+ oxidoreductase | 2 NADP+ + 7-Aminomethyl-7-carbaguanine <=> 2 NADPH + 2 H+ + 7-Cyano-7-carbaguanine | system | 1.7.1.13 | IB49_15180 | -
7,8-dihydroneopterin-3'-triphosphate phosphohydrolase (alkaline optimum) | 3 H2O + 7,8-Dihydroneopterin 3'-triphosphate <=> 3 Orthophosphate + 7,8-Dihydroneopterin | system | 3.1.3.1 | IB49_05390 | -
7,8-dihydroneopterin glycolaldehyde-lyase [6-(hydroxymethyl)-7,8-dihydropterin-forming] | 7,8-Dihydroneopterin <=> Glycolaldehyde + 6-(Hydroxymethyl)-7,8-dihydropterin | system | 4.1.2.25 | IB49_10570 | -
ATP:6-hydroxymethyl-7,8-dihydropterin 6'-diphosphotransferase | ATP + 6-(Hydroxymethyl)-7,8-dihydropterin <=> AMP + 6-Hydroxymethyl-7,8-dihydropterin diphosphate | system | 2.7.6.3 | IB49_10575 | -
7,8-dihydroneopterin:oxygen oxidoreductase | Oxygen + 7,8-Dihydroneopterin => Formate + Glycolaldehyde + 7,8-Dihydroxanthopterin | system | 1.13.11.81 | IB49_10570 | -
7,8-dihydroneopterin 2'-epimerase | 7,8-Dihydroneopterin <=> 7,8-Dihydromonapterin | system | 5.1.99.8 | IB49_10570 | -
4a-hydroxytetrahydrobiopterin hydro-lyase | 4a-Hydroxytetrahydrobiopterin <=> H2O + Dihydrobiopterin | system | 4.2.1.96 | IB49_01905 | -
GTP 3',8-cyclase [(8S)-3',8-cyclo-7,8-dihydroguanosine 5'-triphosphate-forming] | S-Adenosyl-L-methionine + Reduced acceptor + GTP <=> Acceptor + L-Methionine + 5'-Deoxyadenosine + (8S)-3',8-Cyclo-7,8-dihydroguanosine 5'-triphosphate | system | 4.1.99.22 | IB49_14200 | -
(8S)-3',8-cyclo-7,8-dihydroguanosine 5'-triphosphate lyase (cyclic pyranopterin phosphate-forming) | H2O + (8S)-3',8-Cyclo-7,8-dihydroguanosine 5'-triphosphate <=> Diphosphate + Precursor Z | system | 4.6.1.17 | IB49_11565 | -
ATP:molybdopterin adenylyltransferase | ATP + Molybdopterin <=> Diphosphate + Adenylated molybdopterin | system | 2.7.7.75 | IB49_05695 | -
adenylyl-molybdopterin:molybdate molybdate transferase (AMP-forming) | Molybdate + Adenylated molybdopterin <=> H2O + AMP + Molybdoenzyme molybdenum cofactor | system | 2.10.1.1 | IB49_14215 | -
GTP:molybdenum cofactor guanylyltransferase | GTP + Molybdoenzyme molybdenum cofactor <=> Diphosphate + Guanylyl molybdenum cofactor | system | 2.7.7.77 | IB49_14100 | -
CTP:molybdenum cofactor cytidylyltransferase | CTP + Molybdoenzyme molybdenum cofactor => Diphosphate + Cytidylyl molybdenum cofactor | system | 2.7.7.76 | IB49_12415 | -
tetrahydrobiopterin:NADP+ oxidoreductase (7,8-dihydrobiopterin-forming) | NADP+ + Tetrahydrobiopterin <=> NADPH + H+ + 7,8-Dihydrobiopterin | system | 1.5.1.3 | IB49_00910 | -